Phospholipid Biosynthesis CL(12:0/18:0/12:0/18:0) (SMP0122072, PW123380)

Organism: Pseudomonas aeruginosa
Category: Metabolite Pathway / Metabolic
Propagated by homology from SMP0001790

Description
Phospholipids are membrane components in P. aeruginosa. All phospholipids contain sn-glycerol-3-phosphate esterified with fatty acids at the sn-1 and sn-2 positions. The reaction starts from a glycerone phosphate (dihydroxyacetone phosphate) produced in glycolysis. The glycerone phosphate is transformed into an sn-glycerol 3-phosphate (glycerol 3 phosphate) by NADPH-driven glycerol-3-phosphate dehydrogenase. sn-Glycerol 3-phosphate is transformed to a 1-acyl-sn-glycerol 3-phosphate (lysophosphatidic acid). This can be achieved by an sn-glycerol-3-phosphate acyltransferase that interacts either with a long-chain acyl-CoA or with an acyl-[acp]. The 1-acyl-sn-glycerol 3-phosphate is transformed into a 1,2-diacyl-sn-glycerol 3-phosphate (phosphatidic acid) through a 1-acylglycerol-3-phosphate O-acyltransferase. This compound is then converted into a CPD-diacylglycerol through a CTP phosphatidate cytididyltransferase. CPD-diacylglycerol can be transformed either into an L-1-phosphatidylserine or an L-1-phosphatidylglycerol-phosphate through a phosphatidylserine synthase or a phosphatidylglycerophosphate synthase, respectively. The L-1-phosphatidylserine transforms into L-1-phosphatidylethanolamine through a phosphatidylserine decarboxylase. On the other hand, L-1-phosphatidylglycerol-phosphate gets transformed into an L-1-phosphatidyl-glycerol through a phosphatidylglycerophosphatase. These 2 products combine to produce a cardiolipin and an ethanolamine. The L-1 phosphatidyl-glycerol can also interact with cardiolipin synthase resulting in a glycerol and a cardiolipin.

Proteins
Cardiolipin synthase A (clsA, B7V5T6); acyl-[acp]; Phosphatidylserine decarboxylase proenzyme (psd, A6VD70); Glycerol-3-phosphate acyltransferase (plsB, B7V2U0)

Metabolites
CDP-DG(12:0/18:0); CL(12:0/18:0/12:0/18:0); Carbon dioxide; Coenzyme A; Cytidine monophosphate; Cytidine triphosphate; Dihydroxyacetone phosphate; Ethanolamine; Glycerol; Glycerol 3-phosphate; Hydrogen Ion; L-Serine; LPA(12:0/0:0); Lauroyl-CoA; NADP; NADPH; PA(12:0/18:0); PE(12:0/18:0); PG(12:0/18:0); PGP(12:0/18:0); PS(12:0/18:0); Phosphate; Pyrophosphate; Stearoyl-CoA; Water; a holo-[acyl-carrier protein]

Reactions
1. Dihydroxyacetone phosphate + Hydrogen Ion + NADPH => NADP + Glycerol 3-phosphate; catalysed by glycerol-3-phosphate dehydrogenase (aerobic); EC 1.1.1.94
2. Lauroyl-CoA + Glycerol 3-phosphate => Coenzyme A + LPA(12:0/0:0); catalysed by Glycerol-3-phosphate acyltransferase (plsB)
3. Stearoyl-CoA + LPA(12:0/0:0) => Coenzyme A + PA(12:0/18:0)
4. PA(12:0/18:0) + Cytidine triphosphate + Hydrogen Ion => CDP-DG(12:0/18:0) + Pyrophosphate
5. CDP-DG(12:0/18:0) + Glycerol 3-phosphate => Cytidine monophosphate + Hydrogen Ion + PGP(12:0/18:0); EC 2.7.8.5
6. Water + PGP(12:0/18:0) => PG(12:0/18:0) + Phosphate; catalysed by phosphatidylglycerophosphatase
7. 2 PG(12:0/18:0) => Glycerol + CL(12:0/18:0/12:0/18:0); catalysed by cardiolipin synthase (clsA); EC 2.7.8.-
8. CDP-DG(12:0/18:0) + L-Serine => Cytidine monophosphate + Hydrogen Ion + PS(12:0/18:0)
9. Hydrogen Ion + PS(12:0/18:0) => Carbon dioxide + PE(12:0/18:0); catalysed by Phosphatidylserine decarboxylase proenzyme (psd)
10. PG(12:0/18:0) + PE(12:0/18:0) => Ethanolamine + CL(12:0/18:0/12:0/18:0)
11. acyl-[acp] + LPA(12:0/0:0) => a holo-[acyl-carrier protein] + PA(12:0/18:0); EC 2.3.1.51
12. acyl-[acp] + Glycerol 3-phosphate => a holo-[acyl-carrier protein] + LPA(12:0/0:0); catalysed by Glycerol-3-phosphate acyltransferase (plsB); EC 2.3.1.15

Linked pathways
Glycolysis and Pyruvate Dehydrogenase (SMP0000807) via Dihydroxyacetone phosphate

References
PMID 17038190, PMID 28767643, PMID 8654980, PMID 10984043, PMID 19047519